Cell Envelope Biosynthesis in an organism or community that the file does not name
Subsystem of ixeh674 (xw685813-arch/ecixeh674), a genome-scale metabolic model of an organism or community that the file does not name. It holds 6 reactions and 3 genes.
The model file names no subsystems; reactions are grouped by the subsystem or pathway that their identifiers have in BiGG, VMH, KEGG or MetaCyc, so a group may be only a fragment of its pathway.

1. 3-hydroxyacyl-[acyl-carrier-protein] dehydratase (n-C14:1), EC 4.2.1.61
   (R)-3-hydroxy-cis-myristol-7-eoyl-[acyl-carrier protein] <-> H2O + trans-3-cis-7-myristoleoyl-[acyl-carrier protein]  (cytosol)
   Genes: Ethha_2647

2. 3-hydroxyacyl-[acyl-carrier-protein] dehydratase (n-C18:0), EC 4.2.1.61
   R-3-Hydroxyoctadecanoyl-acyl-carrierprotein- <-> H2O + trans-octadec-2-enoyl-[acyl-carrier protein]  (cytosol)
   Genes: Ethha_2647

3. 3-hydroxyacyl-[acyl-carrier-protein] dehydratase (n-C18:1), EC 4.2.1.61
   (R)-3-hydroxy-cis-vacc-11-enoyl-[acyl-carrier protein] <-> H2O + trans-3-cis-11-vacceoyl-[acyl-carrier protein]  (cytosol)
   Genes: Ethha_2647

4. acyl-[acyl-carrier-protein] synthetase  (n-C14:1), EC 6.2.1.20
   ATP + ACP + tetradecenoate -> PPi + AMP + 2 H+ + Tetradecenoyl-ACP  (cytosol)
   Genes: Ethha_0316 and Ethha_2643

5. acyl-[acyl-carrier-protein] synthetase  (n-C16:1), EC 6.2.1.20
   ATP + ACP + hexadecenoate -> PPi + AMP + 2 H+ + Hexadecenoyl-ACP  (cytosol)
   Genes: Ethha_0316 and Ethha_2643

6. laurate-[acyl-carrier-protein] ligase, EC 6.2.1.20
   ATP + ddca + ACP -> PPi + AMP + H+ + Dodecanoyl-ACP  (cytosol)
   Genes: Ethha_0316 and Ethha_2643